Pathway: Tryptophan metabolism - Acinetobacter sp. ASP199
KEGG pathway acaq00380
Organism: Acinetobacter sp. ASP199 (Prokaryotes > Bacteria > other Gammaproteobacteria > Acinetobacter)
Genes are placed on KEGG's reference pathway by orthology. The organism may not use every step.
Only part of this genome's gene assignments is listed here.
Class: Metabolism > Amino acid metabolism

Reactions
  2-Oxoadipate => Glutaryl-CoA. 2-Oxoadipate + CoA + NAD+ <=> Glutaryl-CoA + CO2 + NADH + H+ (R01933, EC 1.2.1.-). Catalysed by dihydrolipoyl dehydrogenase: lpdA (IHE35_03980); 2-oxoglutarate dehydrogenase E2 component (dihydrolipoamide succinyltransferase): odhB (IHE35_03975).
  Crotonoyl-CoA => (S)-3-Hydroxybutanoyl-CoA. (S)-3-Hydroxybutanoyl-CoA <=> Crotonoyl-CoA + H2O (R03026, EC 4.2.1.17). Catalysed by 3-hydroxyacyl-CoA dehydrogenase / enoyl-CoA hydratase / 3-hydroxybutyryl-CoA epimerase / enoyl-CoA isomerase: fadB (IHE35_01090).
  (S)-3-Hydroxybutanoyl-CoA => Acetoacetyl-CoA. (S)-3-Hydroxybutanoyl-CoA + NAD+ <=> Acetoacetyl-CoA + NADH + H+ (R01975, EC 1.1.1.35). Catalysed by 3-hydroxyacyl-CoA dehydrogenase / enoyl-CoA hydratase / 3-hydroxybutyryl-CoA epimerase / enoyl-CoA isomerase: fadB.
